One subsystem of Phenylobacterium-zucineum (paromita98/RECONSTRUCTION-OF-GENOME-SCALE-METABOLIC-MODEL), a genome-scale metabolic model of Phenylobacterium zucineum: 30 reactions and 1 gene.

1. UTP:alpha-D-glucose-1-phosphate uridylyltransferase, EC 2.7.7.64, 2.7.7.9
   UTP + Glucose-1-phosphate <-> PPi + UDP-glucose  (cytosol)
   Genes: NC_011144_1_3386911_3387759

2. ATP:1,2-diacylglycerol 3-phosphotransferase, EC 2.7.1.107
   ATP + 1,2-Diacyl-sn-glycerol <-> ADP + 1,2-diacyl-sn-glycerol 3-phosphate  (cytosol)

3. CTP:phosphatidate cytidyltransferase, EC 2.7.7.41
   CTP + 1,2-diacyl-sn-glycerol 3-phosphate <-> H+ + PPi + CDP-diacylglycerol  (cytosol)

4. diacylglycerol kinase (n-C12:0), EC 2.7.1.107
   ATP + 1,2-Diacyl-sn-glycerol didodecanoyl -> ADP + 1,2-didodecanoyl-sn-glycerol 3-phosphate  (cytosol)

5. CDP-diacylglycerol synthetase (n-C12:0), EC 2.7.7.41
   CTP + 1,2-didodecanoyl-sn-glycerol 3-phosphate -> H+ + PPi + CDP-1,2-didodecanoylglycerol  (cytosol)

6. diacylglycerol kinase (n-C14:0), EC 2.7.1.107
   ATP + 1,2-Diacyl-sn-glycerol ditetradecanoyl -> ADP + 1,2-ditetradecanoyl-sn-glycerol 3-phosphate  (cytosol)

7. CDP-diacylglycerol synthetase (n-C14:0), EC 2.7.7.41
   CTP + 1,2-ditetradecanoyl-sn-glycerol 3-phosphate -> H+ + PPi + CDP-1,2-ditetradecanoylglycerol  (cytosol)

8. diacylglycerol kinase (n-C14:1), EC 2.7.1.107
   ATP + 1,2-Diacyl-sn-glycerol ditetradec-7-enoyl -> ADP + 1,2-ditetradec-7-enoyl-sn-glycerol 3-phosphate  (cytosol)

9. CDP-diacylglycerol synthetase (n-C14:1), EC 2.7.7.41
   CTP + 1,2-ditetradec-7-enoyl-sn-glycerol 3-phosphate -> H+ + PPi + CDP-1,2-ditetradec-7-enoylglycerol  (cytosol)

10. diacylglycerol kinase (n-C16:0), EC 2.7.1.107
   ATP + 1,2-Diacyl-sn-glycerol dihexadecanoyl -> ADP + 1,2-dihexadecanoyl-sn-glycerol 3-phosphate  (cytosol)

11. CDP-diacylglycerol synthetase (n-C16:0), EC 2.7.7.41
   CTP + 1,2-dihexadecanoyl-sn-glycerol 3-phosphate -> H+ + PPi + CDP-1,2-dihexadecanoylglycerol  (cytosol)

12. diacylglycerol kinase (n-C16:1), EC 2.7.1.107
   ATP + 1,2-Diacyl-sn-glycerol dihexadec-9-enoyl -> ADP + 1,2-dihexadec-9-enoyl-sn-glycerol 3-phosphate  (cytosol)

13. CDP-diacylglycerol synthetase (n-C16:1), EC 2.7.7.41
   CTP + 1,2-dihexadec-9-enoyl-sn-glycerol 3-phosphate -> H+ + PPi + CDP-1,2-dihexadec-9-enoylglycerol  (cytosol)

14. diacylglycerol kinase (n-C18:0), EC 2.7.1.107
   ATP + 1,2-Diacyl-sn-glycerol dioctadecanoyl -> ADP + 1,2-dioctadecanoyl-sn-glycerol 3-phosphate  (cytosol)

15. CDP-diacylglycerol synthetase (n-C18:0), EC 2.7.7.41
   CTP + 1,2-dioctadecanoyl-sn-glycerol 3-phosphate -> H+ + PPi + CDP-1,2-dioctadecanoylglycerol  (cytosol)

16. diacylglycerol kinase (n-C18:1), EC 2.7.1.107
   ATP + 1,2-Diacyl-sn-glycerol dioctadec-11-enoyl -> ADP + 1,2-dioctadec-11-enoyl-sn-glycerol 3-phosphate  (cytosol)

17. CDP-diacylglycerol synthetase (n-C18:1), EC 2.7.7.41
   CTP + 1,2-dioctadec-11-enoyl-sn-glycerol 3-phosphate -> H+ + PPi + CDP-1,2-dioctadec-11-enoylglycerol  (cytosol)

18. isoheptadecanoyl-Diacylglycerol kinase, EC 2.7.1.107
   ATP + 1,2-Diisoheptadecanoyl-sn-glycerol -> ADP + 1,2-diisoheptadecanoyl-sn-glycerol 3-phosphate  (cytosol)

19. isoheptadecanoyl-phosphatidate cytidylyltransferase, EC 2.7.7.41
   CTP + 1,2-diisoheptadecanoyl-sn-glycerol 3-phosphate <-> H+ + PPi + CDP-1,2-diisoheptadecanoylglycerol  (cytosol)

20. anteisoheptadecanoyl-Diacylglycerol kinase, EC 2.7.1.107
   ATP + 1,2-Dianteisoheptadecanoyl-sn-glycerol -> ADP + 1,2-dianteisoheptadecanoyl-sn-glycerol 3-phosphate  (cytosol)

21. anteisoheptadecanoyl-phosphatidate cytidylyltransferase, EC 2.7.7.41
   CTP + 1,2-dianteisoheptadecanoyl-sn-glycerol 3-phosphate <-> H+ + PPi + CDP-1,2-dianteisoheptadecanoylglycerol  (cytosol)

22. isotetradecanoyl-Diacylglycerol kinase, EC 2.7.1.107
   ATP + 1,2-Diisotetradecanoyl-sn-glycerol -> ADP + 1,2-diisotetradecanoyl-sn-glycerol 3-phosphate  (cytosol)

23. isotetradecanoyl-phosphatidate cytidylyltransferase, EC 2.7.7.41
   CTP + 1,2-diisotetradecanoyl-sn-glycerol 3-phosphate <-> H+ + PPi + CDP-1,2-diisotetradecanoylglycerol  (cytosol)

24. isopentadecanoyl-Diacylglycerol kinase, EC 2.7.1.107
   ATP + 1,2-Diisopentadecanoyl-sn-glycerol -> ADP + 1,2-diisopentadecanoyl-sn-glycerol 3-phosphate  (cytosol)

25. isopentadecanoyl-phosphatidate cytidylyltransferase, EC 2.7.7.41
   CTP + 1,2-diisopentadecanoyl-sn-glycerol 3-phosphate <-> H+ + PPi + CDP-1,2-diisopentadecanoylglycerol  (cytosol)

26. anteisopentadecanoyl-Diacylglycerol kinase, EC 2.7.1.107
   ATP + 1,2-Dianteisopentadecanoyl-sn-glycerol -> ADP + 1,2-dianteisopentadecanoyl-sn-glycerol 3-phosphate  (cytosol)

27. anteisopentadecanoyl-phosphatidate cytidylyltransferase, EC 2.7.7.41
   CTP + 1,2-dianteisopentadecanoyl-sn-glycerol 3-phosphate <-> H+ + PPi + CDP-1,2-dianteisopentadecanoylglycerol  (cytosol)

28. isohexadecanoyl-Diacylglycerol kinase, EC 2.7.1.107
   ATP + 1,2-Diisohexadecanoyl-sn-glycerol -> ADP + 1,2-diisohexadecanoyl-sn-glycerol 3-phosphate  (cytosol)

29. isohexadecanoyl-phosphatidate cytidylyltransferase, EC 2.7.7.41
   CTP + 1,2-diisohexadecanoyl-sn-glycerol 3-phosphate <-> H+ + PPi + CDP-1,2-diisohexadecanoylglycerol  (cytosol)

30. CDP-2-O-(3'-hydroxy)geranyl-3-O-geranyl-sn-glycerol synthase, EC 2.7.7.41
   CTP + 2-O-(3’-hydroxy)geranyl-3-O-geranyl-sn-glycerol -> PPi + CDP-2-O-(3’-hydroxy)geranyl-3-O-geranyl-sn-glycerol  (cytosol)

Subsystem: type I lipoteichoic acid biosynthesis (S. aureus)